One subsystem of Path2Models BMID000000141181, a genome-scale metabolic model of Corynebacterium diphtheriae (strain ATCC 700971 / NCTC 13129 / Biotype gravis): 1 reaction and 1 gene.
The model assigns no subsystems; reactions are grouped by the KEGG pathway of their KEGG reaction, so a group may be only a fragment of its pathway. Arrows are two-way because the pipeline did not curate directions.

1. sedoheptulose-7-phosphate:D-glyceraldehyde-3-phosphate glycolaldehydetransferase, EC 2.2.1.-, 2.2.1.1
   sedoheptulose 7-phosphate(2-) + 1-deoxy-1-imino-D-erythrose 4-phosphate <=> 3-amino-3-deoxy-D-fructose 6-phosphate + D-ribose 5-phosphate  (intracellular)
   Genes: DIP1302

Subsystem: Biosynthesis of ansamycins